AGORA2 Enterococcus faecalis ERV85: Propanoate metabolism
Organism: Enterococcus faecalis ERV85
9 reactions and 15 genes.

1. 2-Hydroxybutyrate:NAD+ Oxidoreductase, EC 1.1.1.27
   2-Hydroxybutyrate + NAD+ <=> 2-Oxobutanoate + H+ + NADH  (cytosol)
   Genes: HMPREF1342_RS04255 or WP_002356251.1 or HMPREF1342_RS07690 or WP_002355458.1

2. 2-Oxobutanoate formate lyase, EC 2.3.1.54
   2-Oxobutanoate + CoA => Formate + Propanoyl-CoA  (cytosol)
   Genes: HMPREF1342_RS15640

3. Phosphate acetyltransferase, EC 2.3.1.8
   phosphate + Propanoyl-CoA => CoA + Propanoyl phosphate  (cytosol)
   Genes: HMPREF1342_RS06805 or WP_002355836.1

4. Propionate kinase, EC 2.7.2.1
   ADP + Propanoyl phosphate <=> ATP + Propionate  (cytosol)
   Genes: WP_002357064.1 or HMPREF1342_RS11180

5. S 2 Methyl 3 oxopropanoyl CoA pyruvate carboxyltransferase
   (S)-methylmalonyl-CoA(5-) + Pyruvate <=> Oxaloacetate + Propanoyl-CoA  (cytosol)
   Genes: HMPREF1342_RS16140 or WP_002357411.1

6. Malonyl CoA pyruvate carboxytransferase
   Malonyl-CoA + Pyruvate <=> Acetyl-CoA + Oxaloacetate  (cytosol)
   Genes: WP_002357411.1 or HMPREF1342_RS16140

7. Acetoacetyl Coenzyme A:Acetate Coa-Transferase, EC 6.2.1.16
   Acetoacetate + ATP + CoA => Acetoacetyl-CoA + AMP + Diphosphate  (cytosol)
   Genes: unknown gene and HMPREF1342_RS19065

8. ATP:branched-chain-fatty-acid 1-phosphotransferase
   ATP + H+ + Isobutyrate, 2-Methylpropanoate <=> 2-Methylpropanoyl phosphate + ADP  (cytosol)
   Genes: WP_002416570.1

9. 3-Oxopropanoate:NADP+ oxidoreductase (decarboxylating, CoA-acetylating)
   CoA + 3-oxopropanoate + NADP+ <=> H+ + Malonyl-CoA + NADPH  (cytosol)
   Genes: WP_002382160.1 or HMPREF1342_RS09630

Genes: HMPREF1342_RS04255, WP_002356251.1, HMPREF1342_RS07690, WP_002355458.1, HMPREF1342_RS19065, WP_002416570.1, WP_002357411.1, HMPREF1342_RS16140, WP_002382160.1, HMPREF1342_RS09630, HMPREF1342_RS15640, WP_002357064.1, HMPREF1342_RS11180, HMPREF1342_RS06805, WP_002355836.1